Path2Models BMID000000141428: D-Alanine metabolism
Organism: Bordetella pertussis (strain Tohama I / ATCC BAA-589 / NCTC 13251)
4 reactions and 11 genes.
The model assigns no subsystems; reactions are grouped by the KEGG pathway of their KEGG reaction, so a group may be only a fragment of its pathway. Arrows are two-way because the pipeline did not curate directions.

- H(+) + D-alanyl-D-alanine + ADP + phosphate ⇌ 2 D-alanine zwitterion + ATP in the intracellular. D-alanine:D-alanine ligase (ADP-forming) (EC 6.3.2.4), encoded by BP3021 or MetaCyc_BP3021_MONOMER.
- pyruvate + D-glutamate ⇌ D-alanine zwitterion + 2-oxoglutarate in the intracellular. D-Alanine:2-oxoglutarate aminotransferase (EC 2.6.1.21), encoded by BP0103 or BP0769.
- D-alanine zwitterion ⇌ L-alanine zwitterion in the intracellular. alanine racemase (EC 5.1.1.1), encoded by BP1221 or BP2228 or MetaCyc_BP1221_MONOMER or MetaCyc_BP2228_MONOMER.
- H(+) + diphosphate(3-) + AMP + O-D-alanyl-poly(ribitol phosphate) ⇌ D-alanine zwitterion + poly(ribitol phosphate) + ATP in the intracellular. D-Alanine:poly(ribitol phosphate) ligase (AMP-forming) (EC 6.1.1.13), encoded by BP2987 or BP2991 or MetaCyc_BP2987_MONOMER.

Genes: BP3021, MetaCyc_BP3021_MONOMER, BP0103, BP0769, BP1221, BP2228, MetaCyc_BP1221_MONOMER, MetaCyc_BP2228_MONOMER, BP2987, BP2991, MetaCyc_BP2987_MONOMER